# Cardiolipin Biosynthesis CL(18:0/22:6(4Z,7Z,10Z,13Z,16Z,19Z)/18:1(11Z)/22:6(4Z,7Z,10Z,13Z,16Z,19Z)) (SMP0093857, PW094878)

Organism: Rattus norvegicus
Category: Metabolic

## Summary
Cardiolipin (CL) is an important component of the inner mitochondrial membrane where it constitutes about 20% of the total lipid composition. It is essential for the optimal function of numerous enzymes that are involved in mitochondrial energy metabolism (Wikipedia). Cardiolipin biosynthesis occurs mainly in the mitochondria, but there also exists an alternative synthesis route for CDP-diacylglycerol that takes place in the endoplasmic reticulum. This second route may supplement this pathway. All membrane-localized enzymes are coloured dark green in the image. First, dihydroxyacetone phosphate (or glycerone phosphate) from glycolysis is used by the cytosolic enzyme glycerol-3-phosphate dehydrogenase [NAD(+)] to synthesize sn-glycerol 3-phosphate. Second, the mitochondrial outer membrane enzyme glycerol-3-phosphate acyltransferase esterifies an acyl-group to the sn-1 position of sn-glycerol 3-phosphate to form 1-acyl-sn-glycerol 3-phosphate (lysophosphatidic acid or LPA). Third, the enzyme 1-acyl-sn-glycerol-3-phosphate acyltransferase converts LPA into phosphatidic acid (PA or 1,2-diacyl-sn-glycerol 3-phosphate) by esterifying an acyl-group to the sn-2 position of the glycerol backbone. PA is then transferred to the inner mitochondrial membrane to continue cardiolipin synthesis. Fourth, magnesium-dependent phosphatidate cytidylyltransferase catalyzes the conversion of PA into CDP-diacylglycerol. Fifth, CDP-diacylglycerol--glycerol-3-phosphate 3-phosphatidyltransferase synthesizes phosphatidylglycerophosphate (PGP). Sixth, phosphatidylglycerophosphatase and protein-tyrosine phosphatase dephosphorylates PGP to form phosphatidylglycerol (PG). Last, cardiolipin synthase catalyzes the synthesis of cardiolipin by transferring a phosphatidyl group from a second CDP-diacylglycerol to PG. It requires a divalent metal cation cofactor.

## Reactions
1. NADH + Dihydroxyacetone phosphate + Hydrogen Ion => NAD + Glycerol 3-phosphate; enzyme: Glycerol-3-phosphate dehydrogenase [NAD(+)], cytoplasmic (Gpd1l)
2. Stearoyl-CoA + Glycerol 3-phosphate => Coenzyme A + LPA(18:0/0:0); enzyme: Glycerol-3-phosphate acyltransferase 2, mitochondrial (Gpat2)
3. Docosahexaenoyl-CoA + LPA(18:0/0:0) => Coenzyme A + PA(18:0/22:6(4Z,7Z,10Z,13Z,16Z,19Z)); enzyme: 1-acylglycerol-3-phosphate O-acyltransferase 1
4. Transport: PA(18:0/22:6(4Z,7Z,10Z,13Z,16Z,19Z)) [Mitochondrial Outer Membrane] => PA(18:0/22:6(4Z,7Z,10Z,13Z,16Z,19Z)) [Mitochondrial Inner Membrane]
5. Cytidine triphosphate + PA(18:0/22:6(4Z,7Z,10Z,13Z,16Z,19Z)) => CDP-DG(18:0/22:6(4Z,7Z,10Z,13Z,16Z,19Z)) + Pyrophosphate; enzyme: Phosphatidate cytidylyltransferase (Cds2); EC 2.7.7.41
6. CDP-DG(18:0/22:6(4Z,7Z,10Z,13Z,16Z,19Z)) + Glycerol 3-phosphate => Cytidine monophosphate + PGP(18:0/22:6(4Z,7Z,10Z,13Z,16Z,19Z)); enzyme: CDP-diacylglycerol--glycerol-3-phosphate 3-phosphatidyltransferase (Pgs1); EC 2.7.8.5
7. Water + PGP(18:0/22:6(4Z,7Z,10Z,13Z,16Z,19Z)) => PG(18:0/22:6(4Z,7Z,10Z,13Z,16Z,19Z)) + Phosphate; enzyme: Phosphatidylglycerophosphatase and protein-tyrosine phosphatase 1 (Ptpmt1)
8. PG(18:0/22:6(4Z,7Z,10Z,13Z,16Z,19Z)) + CDP-DG(18:1(11Z)/22:6(4Z,7Z,10Z,13Z,16Z,19Z)) => Cytidine monophosphate + CL(18:0/22:6(4Z,7Z,10Z,13Z,16Z,19Z)/18:1(11Z)/22:6(4Z,7Z,10Z,13Z,16Z,19Z)); enzyme: Cardiolipin synthase (CMP-forming) (Crls1)

## Linked pathways
Glycolysis via Dihydroxyacetone phosphate

## Proteins
Phosphatidate cytidylyltransferase (Cds2, G3V8W2); Phosphatidylglycerophosphatase and protein-tyrosine phosphatase 1 (Ptpmt1, G3V7B6); CDP-diacylglycerol--glycerol-3-phosphate 3-phosphatidyltransferase (Pgs1, D4A5W8); Cardiolipin synthase (CMP-forming) (Crls1, Q5U2V5); Glycerol-3-phosphate dehydrogenase [NAD(+)] (Gpd1l, D3ZAP9); Glycerol-3-phosphate acyltransferase 2, mitochondrial (Gpat2, D3ZI76); 1-acylglycerol-3-phosphate O-acyltransferase 1

## Metabolites
CDP-DG(18:0/22:6(4Z,7Z,10Z,13Z,16Z,19Z)); CDP-DG(18:1(11Z)/22:6(4Z,7Z,10Z,13Z,16Z,19Z)); CL(18:0/22:6(4Z,7Z,10Z,13Z,16Z,19Z)/18:1(11Z)/22:6(4Z,7Z,10Z,13Z,16Z,19Z)); Coenzyme A; Cytidine monophosphate; Cytidine triphosphate; Dihydroxyacetone phosphate; Docosahexaenoyl-CoA; Glycerol 3-phosphate; Hydrogen Ion; LPA(18:0/0:0); NAD; NADH; PA(18:0/22:6(4Z,7Z,10Z,13Z,16Z,19Z)); PG(18:0/22:6(4Z,7Z,10Z,13Z,16Z,19Z)); PGP(18:0/22:6(4Z,7Z,10Z,13Z,16Z,19Z)); Phosphate; Pyrophosphate; Stearoyl-CoA; Water